AGORA2 Escherichia coli DEC8E: Purine catabolism
Organism: Escherichia coli DEC8E
17 reactions and 23 genes.

reaction | equation | compartment | EC | gene rule | PMID
5aizc decarboxylase | 5-amino-1-(5-phospho-D-ribosyl)imidazole-4-carboxylate + proton → 5-amino-1-(5-phospho-D-ribosyl)imidazole + Carbon dioxide | cytosol | 4.1.1.21 | (BE87_RS20570 and BE87_RS20575) or BE87_RS20575 or BE87_RS20570 | -
5-Hydroxyisourate amidohydrolase | 5-Hydroxyisourate + Water ⇌ 5-Hydroxy-2-oxo-4-ureido-2,5-dihydro-1H-imidazole-5-carboxylate + proton | cytosol | - | WP_000126556.1 or BE87_RS17390 | -
Adenosine Deaminase | Adenosine + Water + proton → Inosine + Ammonium | cytosol | 3.5.4.4 | WP_000567490.1 or BE87_RS14230 | -
Purine-Nucleoside Phosphorylase (Inosine) | Inosine + hydrogenphosphate ⇌ Hypoxanthine + alpha-D-Ribose 1-phosphate | cytosol | 2.4.2.1, 2.4.2.15 | BE87_RS00120 or BE87_RS09575 or (WP_000084573.1 or WP_000224877.1) | -
Purine-Nucleoside Phosphorylase (Deoxyinosine) | Deoxyinosine + hydrogenphosphate ⇌ 2-Deoxy-D-ribose 1-phosphate + Hypoxanthine | cytosol | 2.4.2.1, 2.4.2.4 | BE87_RS00120 or BE87_RS09575 or (WP_000224877.1 or WP_000084573.1) | -
Purine-Nucleoside Phosphorylase (Deoxyadenosine) | 2-deoxyadenosine + hydrogenphosphate ⇌ 2-Deoxy-D-ribose 1-phosphate + Adenine | cytosol | 2.4.2.1 | BE87_RS00120 or BE87_RS09575 or (WP_000224877.1 or WP_000084573.1) | -
Purine-Nucleoside Phosphorylase (Deoxyguanosine) | Deoxyguanosine + hydrogenphosphate ⇌ 2-Deoxy-D-ribose 1-phosphate + Guanine | cytosol | 2.4.2.1, 2.4.2.4 | BE87_RS00120 or BE87_RS09575 or (WP_000224877.1 or WP_000084573.1) | -
Guanine Deaminase | Guanine + Water + proton → Ammonium + Xanthine | cytosol | 3.5.4.3 | (WP_001295158.1 or BE87_RS07420) or (WP_000567490.1 or BE87_RS14230) | -
Xanthine phosphoribosyltransferase, reversible | Diphosphate + Xanthosine 5-phosphate ⇌ 5-Phospho-alpha-D-ribose 1-diphosphate + Xanthine | cytosol | 2.4.2.22, 2.4.2.8 | BE87_RS22610 or BE87_RS21755 or WP_001291990.1 | -
Xanthine:NAD+ Oxidoreductase | Water + Nicotinamide adenine dinucleotide + Xanthine → proton + Nicotinamide adenine dinucleotide - reduced + Urate | cytosol | 1.17.1.4 | unknown gene and BE87_RS07500 and BE87_RS07495 | -
Purine-Nucleoside Phosphorylase (Guanosine) | Guanosine + hydrogenphosphate ⇌ Guanine + alpha-D-Ribose 1-phosphate | cytosol | 2.4.2.1, 2.4.2.15 | BE87_RS00120 or BE87_RS09575 or (WP_000224877.1 or WP_000084573.1) | -
Purine nucleoside:orthophosphate ribosyltransferase | Nebularine + hydrogenphosphate ⇌ Purine + alpha-D-Ribose 1-phosphate | cytosol | - | WP_000084573.1 or WP_000224877.1 | -
adenosine hydrolase | Adenosine + Water → Adenine + D-ribose | cytosol | 3.2.2.8 | BE87_RS10755 or BE87_RS23070 | -
allantoinase | Allantoin + Water → allantoate + proton | cytosol | 3.5.2.5 | BE87_RS20625 | -
5-Nucleotidase (IMP) | Water + IMP → Inosine + hydrogenphosphate | cytosol | 3.1.3.5, 3.1.3.99 | BE87_RS20760 | -
ureidoglycolate dehydrogenase | Nicotinamide adenine dinucleotide + (-)-Ureidoglycolate → proton + Nicotinamide adenine dinucleotide - reduced + Oxalureate | cytosol | 1.1.1.154 | (WP_000703909.1 or BE87_RS20600) or (WP_000703909.1 or BE87_RS20600) | -
(S)-urdglyc[c]:nad[c]P+ oxidoreductase | Nicotinamide adenine dinucleotide phosphate + (-)-Ureidoglycolate ⇌ proton + Nicotinamide adenine dinucleotide phosphate - reduced + Oxalureate | cytosol | 1.1.1.154 | (WP_000703909.1 or BE87_RS20600) or (WP_000703909.1 or BE87_RS20600) | -